One subsystem of Model Exported from COBRA Toolbox (emilpaulitz/PCM), a genome-scale metabolic model of an organism or community that the file does not name: 3 reactions and 26 genes.

reaction | equation | compartment | EC | gene rule | PMID
L-Valine:2-oxoglutarate aminotransferase | alpha-Ketoglutarate, 2-Oxoglutarate + L-Valine <-> Glutamate + 3-Methyl-2-oxobutanoate | chloroplast | 2.6.1.42 | GH714_016044 or lcl_JAAGAX010000013.1_prot_KAF2295642.1_3154 or lcl_JAAGAX010000018.1_prot_KAF2283812.1_1502 | -
(S)-3-hydroxyisobutyryl-CoA hydro-lyase | H2O, water + 2-Methylprop-2-enoyl-CoA <-> (S)-3-Hydroxyisobutyryl-CoA | chloroplast | 4.2.1.17 | Naga_100220g12 or Naga_100034g21 or Naga_100466g3 or Naga_100113g7 or Naga_100196g7 or Naga_100268g10 or Naga_100001g38 or Naga_100006g36 or Naga_100006g32 | -
(S)-3-hydroxyisobutyryl-CoA hydrolase | H2O, water + (S)-3-Hydroxyisobutyryl-CoA -> CoA + 4 H+, proton + (S)-3-Hydroxyisobutyrate | chloroplast | 3.1.2.4 | Potri.006G264200 or Potri.010G170200 or Potri.006G277300 or Potri.018G018800 or Potri.T131000 or Potri.018G004100 or Potri.T151600 or Potri.002G057700 or Potri.001G156900 or Potri.018G004200 or Potri.006G264250 or Potri.014G057400 or Potri.014G179000 or Potri.006G155700 | -

Subsystem: MetaCyc:L-valine degradation I